Path2Models BMID000000142665: Arginine and proline metabolism
Organism: Escherichia coli (strain 'clone D i14')
50 reactions and 43 genes.
The model assigns no subsystems; reactions are grouped by the KEGG pathway of their KEGG reaction, so a group may be only a fragment of its pathway. Arrows are two-way because the pipeline did not curate directions.

reaction | equation | compartment | EC | gene rule | PMID
L-Glutamate:ammonia ligase (ADP-forming) | H(+) + L-glutamine zwitterion + ADP + phosphate <=> NH4(+) + ATP + L-glutamate | intracellular | 6.3.1.2 | i14_4412 or i14_0581 or i14_1768 | -
L-Glutamate:NADP+ oxidoreductase (deaminating) | H2O + NADP(+) + L-glutamate <=> H(+) + NH4(+) + 2-oxoglutarate + NADPH | intracellular | 1.4.1.13, 1.4.1.2, 1.4.1.3, 1.4.1.4 | i14_1981 or i14_3657 or i14_3658 | -
N2-Acetyl-L-ornithine:2-oxoglutarate aminotransferase | 2-oxoglutarate + N(2)-acetyl-L-ornithine zwitterion <=> 2-acetamido-5-oxopentanoate + L-glutamate | intracellular | 2.6.1.11 | i14_3806 | -
N-acetyl-L-glutamate-5-semialdehyde:NADP+ 5-oxidoreductase (phosphrylating) | H(+) + N-acetyl-L-gamma-glutamyl phosphate(3-) + NADPH <=> 2-acetamido-5-oxopentanoate + NADP(+) + phosphate | intracellular | 1.2.1.38 | i14_4508 | -
(S)-1-pyrroline-5-carboxylate:NADP+ oxidoreductase | 2 H2O + (S)-1-pyrroline-5-carboxylate + NADP(+) <=> H(+) + NADPH + L-glutamate | intracellular | 1.5.1.12 | i14_1051 | -
L-Glutamine amidohydrolase | H2O + L-glutamine zwitterion <=> NH4(+) + L-glutamate | intracellular | 1.4.1.13, 1.4.7.1, 3.5.1.2, 3.5.1.38, 4.3.3.6, 6.3.5.4, 6.3.5.5 | i14_0581 or i14_1768 or i14_4412 | -
(S)-1-pyrroline-5-carboxylate:NAD+ oxidoreductase | 2 H2O + (S)-1-pyrroline-5-carboxylate + NAD(+) <=> H(+) + NADH(2-) + L-glutamate | intracellular | 1.5.1.-, 1.5.1.12 | i14_1051 | -
acetyl-CoA:L-glutamate N-acetyltransferase | H(+) + CoA + N-acetyl-L-glutamate(2-) <=> acetyl-CoA(4-) + L-glutamate | intracellular | 2.1.4.1, 2.3.1.1 | i14_3134 | -
acetyl-CoA:putrescine N-acetyltransferase | H(+) + N-acetylputrescinium + CoA <=> putrescine + acetyl-CoA(4-) | intracellular | 2.3.1.57 | i14_1797 | -
S-adenosylmethioninamine:putrescine 3-aminopropyltransferase | H(+) + spermidine(3+) + 5'-S-methyl-5'-thioadenosine <=> putrescine + S-adenosylmethioninaminium | intracellular | 2.5.1.16 | i14_0137 | -
S-adenosyl-L-methionine carboxy-lyase [(5-deoxy-5-adenosyl)(3-aminopropyl)methylsulfonium-forming] | H(+) + S-adenosyl-L-methionine <=> CO(2) + S-adenosylmethioninaminium | intracellular | 4.1.1.50 | i14_0136 | -
S-adenosylmethioninamine:spermidine 3-aminopropyltransferase | H(+) + 5'-S-methyl-5'-thioadenosine + spermine(4+) <=> spermidine(3+) + S-adenosylmethioninaminium | intracellular | 2.5.1.16, 2.5.1.22 | i14_0137 | -
ATP:carbamate phosphotransferase | 2 H(+) + carbamoyl phosphate(2-) + ADP <=> CO(2) + NH4(+) + ATP | intracellular | 2.7.2.2 | i14_0428 or i14_0611 or i14_3171 or i14_4359 or i14_4854 | -
L-arginine carboxy-lyase (agmatine-forming) | H(+) + L-argininium(1+) <=> CO(2) + agmatinium(2+) | intracellular | 4.1.1.19 | i14_3243 or i14_4707 | -
Agmatine amidinohydrolase | H2O + agmatinium(2+) <=> urea + putrescine | intracellular | 3.5.3.11 | i14_3241 | -
L-ornithine carboxy-lyase (putrescine-forming) | H(+) + L-ornithinium(1+) <=> putrescine + CO(2) | intracellular | 4.1.1.17 | i14_0746 or i14_3270 | -
N2-succinyl-L-arginine iminohydrolase (decarboxylating) | 2 H(+) + N(2)-(3-carboxylatopropionyl)-L-arginine(1-) + 2 H2O <=> N(2)-succinyl-L-ornithinate(1-) + CO(2) + 2 NH4(+) | intracellular | 2.6.1.69, 3.5.3.23 | i14_1964 | -
Carbon-dioxide:ammonia ligase (ADP-forming,carbamate-phosphorylating) | 3 H(+) + carbamoyl phosphate(2-) + 2 ADP + phosphate <=> CO(2) + NH4(+) + H2O + 2 ATP | intracellular | 6.3.4.16 | i14_0428 or i14_0611 or i14_3171 or i14_4359 or i14_4854 | -
4-Guanidinobutanamide amidohydrolase | H2O + 4-guanidiniumylbutanamide(1+) <=> 4-guanidinobutanoic acid zwitterion + NH4(+) | intracellular | 3.5.1.4 | i14_2267 | -
L-Arginine iminohydrolase | H2O + L-argininium(1+) <=> NH4(+) + L-citrulline zwitterion | intracellular | 3.5.3.15, 3.5.3.6 | i14_4855 | -
L-Citrulline:L-aspartate ligase (AMP-forming) | H(+) + diphosphate(3-) + AMP + (N(omega)-L-arginino)succinate(1-) <=> L-citrulline zwitterion + ATP + L-aspartate(1-) | intracellular | 6.3.4.5 | i14_3616 | -
Carbamoyl-phosphate:L-ornithine carbamoyltransferase | H(+) + L-citrulline zwitterion + phosphate <=> L-ornithinium(1+) + carbamoyl phosphate(2-) | intracellular | 2.1.3.3 | i14_4853 or i14_4858 | -
N2-Acetyl-L-ornithine amidohydrolase | H2O + N(2)-acetyl-L-ornithine zwitterion <=> L-ornithinium(1+) + acetate | intracellular | 3.5.1.14, 3.5.1.16 | i14_4507 | -
N2-Acetyl-L-ornithine:L-glutamate N-acetyltransferase | L-ornithinium(1+) + N-acetyl-L-glutamate(2-) <=> N(2)-acetyl-L-ornithine zwitterion + L-glutamate | intracellular | 2.3.1.35 | i14_4507 | -
N2-succinyl-L-ornithine:2-oxoglutarate 5-aminotransferase | N(2)-succinyl-L-ornithinate(1-) + 2-oxoglutarate <=> N-succinyl-L-glutamic 5-semialdehyde(2-) + L-glutamate | intracellular | 2.6.1.81 | i14_1967 | -
N-succinyl-L-glutamate amidohydrolase | succinate(2-) + L-glutamate <=> N-(3-carboxylatopropanoyl)-L-glutamate(3-) + H2O | intracellular | 3.5.1.96 | i14_1963 | -
N-succinyl-L-glutamate 5-semialdehyde:NAD+ oxidoreductase | 2 H(+) + NADH(2-) + N-(3-carboxylatopropanoyl)-L-glutamate(3-) <=> N-succinyl-L-glutamic 5-semialdehyde(2-) + H2O + NAD(+) | intracellular | 1.2.1.71 | i14_1965 | -
L-Proline:NAD+ 5-oxidoreductase | H(+) + H(+) + NADH(2-) + (S)-1-pyrroline-5-carboxylate <=> L-proline + NAD(+) | intracellular | 1.5.1.2, 1.5.99.8 | i14_0475 or i14_1051 | -
trans-4-Hydroxy-L-proline:NAD+ 5-oxidoreductase | H(+) + H(+) + NADH(2-) + 1-pyrroline-3-hydroxy-5-carboxylate <=> NAD(+) + trans-4-hydroxy-L-proline zwitterion | intracellular | 1.5.1.12, 1.5.1.2 | i14_0475 | -
trans-4-Hydroxy-L-proline:NADP+ 5-oxidoreductase | H(+) + H(+) + NADPH + 1-pyrroline-3-hydroxy-5-carboxylate <=> NADP(+) + trans-4-hydroxy-L-proline zwitterion | intracellular | 1.5.1.12, 1.5.1.2 | i14_0475 | -
trans-4-Hydroxy-L-proline:(acceptor) oxidoreductase | H(+) + FADH2 + 1-pyrroline-3-hydroxy-5-carboxylate <=> trans-4-hydroxy-L-proline zwitterion + FAD | intracellular | 1.5.-.-, 1.5.1.12, 1.5.99.8 | i14_0475 | -
L-Proline:NADP+ 5-oxidoreductase | 2 H(+) + (S)-1-pyrroline-5-carboxylate + NADPH <=> L-proline + NADP(+) | intracellular | 1.5.1.2 | i14_0475 or i14_1051 | -
L-1-Pyrroline-3-hydroxy-5-carboxylate:NADP+ oxidoreductase | 2 H2O + NADP(+) + 1-pyrroline-3-hydroxy-5-carboxylate <=> H(+) + 4-hydroxy-L-glutamate(1-) + NADPH | intracellular | 1.5.1.12 | i14_1051 | -
L-1-Pyrroline-3-hydroxy-5-carboxylate:NAD+ oxidoreductase | 2 H2O + NAD(+) + 1-pyrroline-3-hydroxy-5-carboxylate <=> H(+) + NADH(2-) + 4-hydroxy-L-glutamate(1-) | intracellular | 1.5.1.-, 1.5.1.12 | i14_1051 | -
L-erythro-4-Hydroxyglutamate:NAD+ oxidoreductase | H2O + L-4-hydroxyglutamate semialdehyde + NAD(+) <=> 2 H(+) + NADH(2-) + 4-hydroxy-L-glutamate(1-) | intracellular | 1.5.1.12, 1.5.99.8 | i14_1051 | -
L-Glutamate 5-semialdehyde:NAD+ oxidoreductase | H2O + L-glutamic 5-semialdehyde zwitterion + NAD(+) <=> 2 H(+) + NADH(2-) + L-glutamate | intracellular | 1.5.1.12 | i14_1051 | -
ATP:L-glutamate 5-phosphotransferase | ATP + L-glutamate <=> L-gamma-glutamyl phosphate(2-) + ADP | intracellular | 2.7.2.11 | i14_0368 | -
L-glutamate-5-semialdehyde:NADP+ 5-oxidoreductase (phosphorylating) | H(+) + L-gamma-glutamyl phosphate(2-) + NADPH <=> L-glutamic 5-semialdehyde zwitterion + NADP(+) + phosphate | intracellular | 1.2.1.41 | i14_0369 | -
L-Arginine,NADPH:oxygen oxidoreductase (nitric-oxide-forming) | 4 H2O + 2 L-citrulline zwitterion + 2 nitric oxide + 3 NADP(+) <=> H(+) + 4 dioxygen + 3 NADPH + 2 L-argininium(1+) | intracellular | 1.14.13.165, 1.14.13.39 | i14_4855 | -
2-(Nomega-L-arginino)succinate arginine-lyase (fumarate-forming) | L-argininium(1+) + fumarate(2-) <=> (N(omega)-L-arginino)succinate(1-) | intracellular | 4.3.2.1 | i14_4510 | -
succinyl-CoA:L-arginine N2-succinyltransferase | H(+) + CoA + N(2)-(3-carboxylatopropionyl)-L-arginine(1-) <=> L-argininium(1+) + succinyl-CoA(5-) | intracellular | 2.3.1.109 | i14_1966 | -
putrescine:2-oxoglutarate aminotransferase | putrescine + 2-oxoglutarate <=> 4-ammoniobutanal + L-glutamate | intracellular | 2.6.1.29, 2.6.1.82 | i14_3520 | -
4-aminobutanal:NAD+ 1-oxidoreductase | H2O + 4-ammoniobutanal + NAD(+) <=> 2 H(+) + NADH(2-) + 4-aminobutanoate | intracellular | 1.2.1.-, 1.2.1.19, 1.2.1.3 | i14_1692 | -
L-glutamate:NAD+ oxidoreductase (deaminating) | H2O + NAD(+) + L-glutamate <=> H(+) + NADH(2-) + NH4(+) + 2-oxoglutarate | intracellular | 1.4.1.2, 1.4.1.3, 1.4.1.4 | i14_1981 or i14_3657 or i14_3658 | -
Creatinine iminohydrolase | H(+) + creatinine + H2O <=> NH4(+) + N-methylhydantoin | intracellular | 3.5.4.1, 3.5.4.21 | i14_0440 | -
L-proline:(acceptor) oxidoreductase | H(+) + AH2 + (S)-1-pyrroline-5-carboxylate <=> L-proline + an oxidized electron acceptor | intracellular | 1.5.99.8 | i14_1051 or i14_0475 | -
N-acetyl-L-citrulline amidohydrolase | H2O + N-acetyl-L-citrullinate <=> L-citrulline zwitterion + acetate | intracellular | 3.5.1.16, 3.5.1.- | i14_4507 | -
N-Acetylputrescine acetylhydrolase | putrescine + acetate <=> N-acetylputrescinium + H2O | intracellular | 3.5.1.62 | i14_1797 | -
ATP:N-acetyl-L-glutamate 5-phosphotransferase | ATP + N-acetyl-L-glutamate(2-) <=> N-acetyl-L-gamma-glutamyl phosphate(3-) + ADP | intracellular | 2.7.2.8 | i14_4509 | -
D-4-Hydroxy-2-oxoglutarate glyoxylate-lyase | pyruvate + glyoxylate <=> D-4-hydroxy-2-oxoglutarate | intracellular | 4.1.1.3, 4.1.2.14, 4.1.3.16 | i14_2079 | -